A KEGG organism pathway
Organism: Merops nubicus (carmine bee-eater) (Eukaryotes > Animals > Birds > other Telluraves) (part 2 of 2)
Genes are placed on KEGG's reference pathway by orthology. The organism may not use every step.

[Further reactions]
  1,2-Diacyl-sn-glycerol <=> Phosphatidate. ATP + 1,2-Diacyl-sn-glycerol <=> ADP + Phosphatidate (R02240, EC 2.7.1.107). Catalysed by diacylglycerol kinase (ATP): 103772633, 103772792, DGKQ (103777046), DGKZ (103777598), DGKE (103779876), DGKD (103779886), DGKK (103782309).
  Links Triacylglycerol and 1,2-Diacyl-sn-glycerol. Triacylglycerol + CoA <=> 1,2-Diacyl-sn-glycerol + Acyl-CoA (R02251, EC 2.3.1.20). Catalysed by diacylglycerol O-acyltransferase 2: DGAT2 (103774229).
  Phosphatidylcholine <=> (9Z,12Z,15Z)-Octadecatrienoic acid. Phosphatidylcholine + H2O <=> 1-Acyl-sn-glycero-3-phosphocholine + (9Z,12Z,15Z)-Octadecatrienoic acid (R07859, EC 3.1.1.4). Catalysed by secretory phospholipase A2: 103770843, PLA2G12B (103771063), 103772370, PLA2G12A (103776916), PLA2G1B (103779052), 103782181; cytosolic phospholipase A2: 103769745, PLA2G4A (103770117), 103771145, 103771381, 103771382, 103772736, 103778339; calcium-independent phospholipase A2: PLA2G6 (103779821).
  Phosphatidylethanolamine <=> 1,2-Diacyl-sn-glycerol. Phosphatidylethanolamine + H2O <=> 1,2-Diacyl-sn-glycerol + Ethanolamine phosphate (R02052, EC 3.1.4.62). Catalysed by sphingomyelin synthase / ceramide phosphoethanolamine synthase / phosphatidylethanolamine phospholipase C: SGMS1 (103774572), SGMS2 (103777994).
  Phosphatidylethanolamine <=> Phosphatidyl-N-methylethanolamine. S-Adenosyl-L-methionine + Phosphatidylethanolamine <=> S-Adenosyl-L-homocysteine + Phosphatidyl-N-methylethanolamine (R02056, EC 2.1.1.17). Catalysed by phosphatidylethanolamine/phosphatidyl-N-methylethanolamine N-methyltransferase: PEMT (103778872).
  Phosphatidyl-N-methylethanolamine <=> Phosphatidyl-N-dimethylethanolamine. S-Adenosyl-L-methionine + Phosphatidyl-N-methylethanolamine <=> S-Adenosyl-L-homocysteine + Phosphatidyl-N-dimethylethanolamine (R03424, EC 2.1.1.71). Catalysed by phosphatidylethanolamine/phosphatidyl-N-methylethanolamine N-methyltransferase: PEMT.
  Phosphatidyl-N-dimethylethanolamine <=> Phosphatidylcholine. S-Adenosyl-L-methionine + Phosphatidyl-N-dimethylethanolamine <=> S-Adenosyl-L-homocysteine + Phosphatidylcholine (R01320, EC 2.1.1.71). Catalysed by phosphatidylethanolamine/phosphatidyl-N-methylethanolamine N-methyltransferase: PEMT.
  Phosphatidylethanolamine <=> 1,2-Diacyl-sn-glycerol. CDP-ethanolamine + 1,2-Diacyl-sn-glycerol <=> CMP + Phosphatidylethanolamine (R02057, EC 2.7.8.1). Catalysed by ethanolaminephosphotransferase: SELENOI (103779088), 103779997; choline/ethanolamine phosphotransferase: CEPT1 (103779977).
  Phosphatidylserine <=> Phosphatidylethanolamine. Phosphatidylethanolamine + L-Serine <=> Phosphatidylserine + Ethanolamine (R07376, EC 2.7.8.29). Catalysed by phosphatidylserine synthase 2: PTDSS2 (103775057).
  ADP <=> ATP. ATP + NDP <=> ADP + Nucleoside triphosphate (R00331, EC 2.7.4.6). Catalysed by nucleoside-diphosphate kinase: NME7 (103771529), 103777084, 103777892, NME6 (103778259), 103782007; adenylate/nucleoside-diphosphate kinase: AK9 (103769560).
  L-Ornithine <=> L-Glutamate 5-semialdehyde. L-Ornithine + 2-Oxoglutarate <=> L-Glutamate 5-semialdehyde + L-Glutamate (R00667, EC 2.6.1.13). Catalysed by ornithine--oxo-acid transaminase: OAT (103773896).
  L-Glutamate 5-semialdehyde <=> L-Glutamyl 5-phosphate. L-Glutamate 5-semialdehyde + Orthophosphate + NADP+ <=> L-Glutamyl 5-phosphate + NADPH + H+ (R03313, EC 1.2.1.41). Catalysed by delta-1-pyrroline-5-carboxylate synthetase: ALDH18A1.
  L-Ornithine <=> Putrescine. L-Ornithine <=> Putrescine + CO2 (R00670, EC 4.1.1.17). Catalysed by ornithine decarboxylase: ODC1 (103768776).
  N-Methylputrescine <=> 1-Methylpyrrolinium. N-Methylputrescine + Oxygen + H+ <=> 1-Methylpyrrolinium + Hydrogen peroxide + Ammonia (R04027, EC 1.4.3.21). Catalysed by primary-amine oxidase: 103769476.
  S-Adenosylmethioninamine + Putrescine <=> Spermidine. S-Adenosylmethioninamine + Putrescine <=> 5'-Methylthioadenosine + Spermidine (R01920, EC 2.5.1.16). Catalysed by spermidine synthase: SRM (103780600).
  sn-Glycerol 3-phosphate <=> Glycerone phosphate. sn-Glycerol 3-phosphate + NAD+ <=> Glycerone phosphate + NADH + H+ (R00842, EC 1.1.1.8). Catalysed by glycerol-3-phosphate dehydrogenase (NAD+): 103768919, 103776655, 103781892.
  sn-Glycerol 3-phosphate <=> 1-Acyl-sn-glycerol 3-phosphate. sn-Glycerol 3-phosphate + Acyl-CoA <=> 1-Acyl-sn-glycerol 3-phosphate + CoA (R00851, EC 2.3.1.15). Catalysed by glycerol-3-phosphate O-acyltransferase 1/2: GPAM (103774571); glycerol-3-phosphate O-acyltransferase 3/4: 103768212, GPAT3 (103772282), GPAT4 (103776547).
  D-Ribulose 5-phosphate <=> D-Xylulose 5-phosphate (R01529, EC 5.1.3.1). Catalysed by ribulose-phosphate 3-epimerase: RPE (103776682).
  4-Hydroxy-3-polyprenylbenzoate <=> 3,4-Dihydroxy-5-polyprenylbenzoate. 4-Hydroxy-3-polyprenylbenzoate + 2 Reduced [2Fe-2S] ferredoxin + Oxygen + 2 H+ <=> 3,4-Dihydroxy-5-polyprenylbenzoate + 2 Oxidized [2Fe-2S] ferredoxin + H2O (R08770, EC 1.14.15.45). Catalysed by 4-hydroxy-3-polyprenylbenzoate 5-hydroxylase / 2-methoxy-6-polyprenylphenol 4-hydroxylase: COQ6 (103780389).
  3,4-Dihydroxy-5-polyprenylbenzoate <=> 3-Methoxy-4-hydroxy-5-polyprenylbenzoate. 3,4-Dihydroxy-5-polyprenylbenzoate + S-Adenosyl-L-methionine <=> 3-Methoxy-4-hydroxy-5-polyprenylbenzoate + S-Adenosyl-L-homocysteine (R08771, EC 2.1.1.114). Catalysed by polyprenyldihydroxybenzoate methyltransferase / 3-demethylubiquinol 3-O-methyltransferase: COQ3 (103768417).
  3-Methoxy-4-hydroxy-5-polyprenylbenzoate <=> 2-Polyprenyl-6-methoxyphenol. 3-Methoxy-4-hydroxy-5-polyprenylbenzoate <=> 2-Polyprenyl-6-methoxyphenol + CO2 (R08772, EC 4.1.1.130). Catalysed by 4-hydroxy-3-methoxy-5-polyprenylbenzoate decarboxylase: COQ4 (103778548).
  2-Polyprenyl-6-methoxyphenol <=> 2-Polyprenyl-6-methoxy-1,4-benzoquinone. 2-Polyprenyl-6-methoxyphenol + Oxygen <=> 2-Polyprenyl-6-methoxy-1,4-benzoquinone + H2O (R08773, EC 1.14.13.-). Catalysed by 4-hydroxy-3-polyprenylbenzoate 5-hydroxylase / 2-methoxy-6-polyprenylphenol 4-hydroxylase: COQ6.
  2-Polyprenyl-6-methoxy-1,4-benzoquinone <=> 2-Polyprenyl-3-methyl-6-methoxy-1,4-benzoquinone. 2-Polyprenyl-6-methoxy-1,4-benzoquinone + S-Adenosyl-L-methionine <=> 2-Polyprenyl-3-methyl-6-methoxy-1,4-benzoquinone + S-Adenosyl-L-homocysteine (R08774). Catalysed by 2-methoxy-6-polyprenyl-1,4-benzoquinol methylase: COQ5.
  2-Polyprenyl-3-methyl-6-methoxy-1,4-benzoquinone <=> 2-Polyprenyl-3-methyl-5-hydroxy-6-methoxy-1,4-benzoquinone. 2-Polyprenyl-3-methyl-6-methoxy-1,4-benzoquinone + Reduced acceptor + Oxygen <=> 2-Polyprenyl-3-methyl-5-hydroxy-6-methoxy-1,4-benzoquinone + Acceptor + H2O (R08775, EC 1.14.13.-). Catalysed by 3-demethoxyubiquinol 3-hydroxylase: COQ7.
  2-Polyprenyl-3-methyl-5-hydroxy-6-methoxy-1,4-benzoquinone <=> Ubiquinone. 2-Polyprenyl-3-methyl-5-hydroxy-6-methoxy-1,4-benzoquinone + S-Adenosyl-L-methionine <=> Ubiquinone + S-Adenosyl-L-homocysteine (R08781, EC 2.1.1.64). Catalysed by polyprenyldihydroxybenzoate methyltransferase / 3-demethylubiquinol 3-O-methyltransferase: COQ3.
  2-Polyprenyl-3-methyl-6-methoxy-1,4-benzoquinone <=> 2-Polyprenyl-3-methyl-5-hydroxy-6-methoxy-1,4-benzoquinone. 2-Polyprenyl-3-methyl-6-methoxy-1,4-benzoquinone + NADH + Oxygen <=> 2-Polyprenyl-3-methyl-5-hydroxy-6-methoxy-1,4-benzoquinone + NAD+ + H2O (R13408, EC 1.14.13.253). Catalysed by 3-demethoxyubiquinone 3-hydroxylase (NADH): COQ7.
  D-Fructose 6-phosphate <=> D-Fructose 1,6-bisphosphate. ATP + D-Fructose 6-phosphate <=> ADP + D-Fructose 1,6-bisphosphate (R00756, EC 2.7.1.11). Catalysed by 6-phosphofructokinase 1: PFKP (103773536), PFKL (103773733).
  D-Fructose 1,6-bisphosphate <=> Glycerone phosphate + D-Glyceraldehyde 3-phosphate (R01068, EC 4.1.2.13). Catalysed by fructose-bisphosphate aldolase, class I: 103771993, 103779002.
  D-Glyceraldehyde 3-phosphate <=> Glycerone phosphate (R01015, EC 5.3.1.1). Catalysed by triosephosphate isomerase (TIM): TPI1 (103771262).
  D-Glyceraldehyde 3-phosphate <=> 3-Phospho-D-glyceroyl phosphate. D-Glyceraldehyde 3-phosphate + Orthophosphate + NAD+ <=> 3-Phospho-D-glyceroyl phosphate + NADH + H+ (R01061, EC 1.2.1.12). Catalysed by glyceraldehyde 3-phosphate dehydrogenase (phosphorylating): GAPDH (103773364).
  D-Glyceraldehyde 3-phosphate + D-Fructose 6-phosphate <=> D-Erythrose 4-phosphate + D-Xylulose 5-phosphate. D-Fructose 6-phosphate + D-Glyceraldehyde 3-phosphate <=> D-Erythrose 4-phosphate + D-Xylulose 5-phosphate (R01067, EC 2.2.1.1). Catalysed by transketolase: 103776676.
  D-Glyceraldehyde 3-phosphate + Sedoheptulose 7-phosphate <=> D-Xylulose 5-phosphate + D-Ribose 5-phosphate. Sedoheptulose 7-phosphate + D-Glyceraldehyde 3-phosphate <=> D-Ribose 5-phosphate + D-Xylulose 5-phosphate (R01641, EC 2.2.1.1). Catalysed by transketolase: 103776676.
  D-Ribose 5-phosphate <=> 5-Phospho-alpha-D-ribose 1-diphosphate. ATP + D-Ribose 5-phosphate <=> AMP + 5-Phospho-alpha-D-ribose 1-diphosphate (R01049, EC 2.7.6.1). Catalysed by ribose-phosphate pyrophosphokinase: 103768134, 103782368.
  D-Glyceraldehyde 3-phosphate + Sedoheptulose 7-phosphate <=> D-Erythrose 4-phosphate + D-Fructose 6-phosphate. Sedoheptulose 7-phosphate + D-Glyceraldehyde 3-phosphate <=> D-Erythrose 4-phosphate + D-Fructose 6-phosphate (R08575, EC 2.2.1.2). Catalysed by transaldolase: TALDO1 (103774887).
  D-Fructose 6-phosphate <=> D-Fructose 1,6-bisphosphate. D-Fructose 1,6-bisphosphate + H2O <=> D-Fructose 6-phosphate + Orthophosphate (R00762, EC 3.1.3.11). Catalysed by fructose-1,6-bisphosphatase I: FBP2 (103774155), 103774157.
  L-2-Aminoadipate <=> 2-Oxoadipate. L-2-Aminoadipate + 2-Oxoglutarate <=> 2-Oxoadipate + L-Glutamate (R01939, EC 2.6.1.39). Catalysed by kynurenine/2-aminoadipate aminotransferase: AADAT (103767854).
  2-Oxoadipate <=> Glutaryl-CoA. 2-Oxoadipate + CoA + NAD+ <=> Glutaryl-CoA + CO2 + NADH + H+ (R01933, EC 1.2.1.-). Catalysed by dihydrolipoyl dehydrogenase: DLD; 2-oxoglutarate dehydrogenase E2 component (dihydrolipoamide succinyltransferase): DLST; 2-oxoadipate dehydrogenase E1 component: DHTKD1 (103778515).
  L-2-Aminoadipate 6-semialdehyde <=> N6-(L-1,3-Dicarboxypropyl)-L-lysine. N6-(L-1,3-Dicarboxypropyl)-L-lysine + NAD+ + H2O <=> L-Glutamate + L-2-Aminoadipate 6-semialdehyde + NADH + H+ (R02313, EC 1.5.1.9). Catalysed by alpha-aminoadipic semialdehyde synthase: 103776647.
  N6-(L-1,3-Dicarboxypropyl)-L-lysine <=> L-Lysine. N6-(L-1,3-Dicarboxypropyl)-L-lysine + NADP+ + H2O <=> L-Lysine + 2-Oxoglutarate + NADPH + H+ (R00716, EC 1.5.1.8). Catalysed by alpha-aminoadipic semialdehyde synthase: 103776647.
  L-2-Aminoadipate <=> L-2-Aminoadipate 6-semialdehyde. L-2-Aminoadipate 6-semialdehyde + NAD+ + H2O <=> L-2-Aminoadipate + NADH + H+ (R03102, EC 1.2.1.31). Catalysed by aldehyde dehydrogenase family 7 member A1: ALDH7A1.
  L-2-Aminoadipate <=> L-2-Aminoadipate 6-semialdehyde. L-2-Aminoadipate 6-semialdehyde + NADP+ + H2O <=> L-2-Aminoadipate + NADPH + H+ (R03103, EC 1.2.1.31). Catalysed by aldehyde dehydrogenase family 7 member A1: ALDH7A1.
  Cephalosporin C <=> (7R)-7-(5-Carboxy-5-oxopentanoyl)aminocephalosporinate. Cephalosporin C + H2O + Oxygen <=> (7R)-7-(5-Carboxy-5-oxopentanoyl)aminocephalosporinate + Ammonia + Hydrogen peroxide (R07400, EC 1.4.3.3). Catalysed by D-amino-acid oxidase: DAO (103776169).
  S-Adenosyl-L-methionine <=> S-Adenosylmethioninamine. S-Adenosyl-L-methionine + H+ <=> S-Adenosylmethioninamine + CO2 (R00178, EC 4.1.1.50). Catalysed by S-adenosylmethionine decarboxylase: AMD1 (103771987).
  L-Arginine <=> Urea + L-Ornithine. L-Arginine + H2O <=> L-Ornithine + Urea (R00551, EC 3.5.3.1). Catalysed by arginase: ARG2 (103773322).
  L-Arginine <=> L-Citrulline. 2 L-Arginine + 4 Oxygen + 3 NADPH + 3 H+ <=> 2 Nitric oxide + 2 L-Citrulline + 3 NADP+ + 4 H2O (R00557, EC 1.14.13.39). Catalysed by nitric-oxide synthase, brain: NOS1 (103780992); nitric-oxide synthase, inducible: NOS2 (103775445).
  L-Arginine <=> Agmatine. L-Arginine <=> Agmatine + CO2 (R00566, EC 4.1.1.19). Catalysed by arginine decarboxylase: 103767972.
  Propanoyl-CoA <=> (S)-Methylmalonyl-CoA. ATP + Propanoyl-CoA + HCO3- <=> ADP + Orthophosphate + (S)-Methylmalonyl-CoA (R01859, EC 6.4.1.3). Catalysed by propionyl-CoA carboxylase alpha subunit: PCCA (103777225); propionyl-CoA carboxylase beta subunit: PCCB (103777160).
  Isocitrate <=> 2-Oxoglutarate. Isocitrate + NAD+ <=> 2-Oxoglutarate + CO2 + NADH + H+ (R00709, EC 1.1.1.41). Catalysed by isocitrate dehydrogenase (NAD+): IDH3A (103781421).
  Isocitrate <=> Oxalosuccinate. Isocitrate + NADP+ <=> Oxalosuccinate + NADPH + H+ (R01899, EC 1.1.1.42). Catalysed by isocitrate dehydrogenase: IDH1 (103781988).
  Oxalosuccinate <=> 2-Oxoglutarate. Oxalosuccinate <=> 2-Oxoglutarate + CO2 (R00268, EC 1.1.1.42). Catalysed by isocitrate dehydrogenase: IDH1.
  (S)-Malate <=> Fumarate. (S)-Malate <=> Fumarate + H2O (R01082, EC 4.2.1.2). Catalysed by fumarate hydratase, class II: FH (103771704).
  D-Glucose 1-phosphate <=> alpha-D-Glucose 6-phosphate (R00959, EC 5.4.2.2). Catalysed by phosphoglucomutase: PGM1 (103777234); phosphoglucomutase / phosphopentomutase: PGM2 (103775224).
  alpha-D-Glucose 6-phosphate <=> beta-D-Glucose 6-phosphate (R02739, EC 5.3.1.9). Catalysed by glucose-6-phosphate isomerase: GPI (103775825).
  beta-D-Glucose 6-phosphate <=> D-Glucono-1,5-lactone 6-phosphate. beta-D-Glucose 6-phosphate + NADP+ <=> D-Glucono-1,5-lactone 6-phosphate + NADPH + H+ (R02736, EC 1.1.1.363, 1.1.1.49). Catalysed by hexose-6-phosphate dehydrogenase: 103773830.
  D-Glucono-1,5-lactone 6-phosphate <=> 6-Phospho-D-gluconate. D-Glucono-1,5-lactone 6-phosphate + H2O <=> 6-Phospho-D-gluconate (R02035, EC 3.1.1.31). Catalysed by hexose-6-phosphate dehydrogenase: 103773830.
  6-Phospho-D-gluconate <=> D-Ribulose 5-phosphate. 6-Phospho-D-gluconate + NADP+ <=> D-Ribulose 5-phosphate + CO2 + NADPH + H+ (R01528, EC 1.1.1.44). Catalysed by 6-phosphogluconate dehydrogenase: PGD (103767881).
  6-Phospho-D-gluconate <=> D-Ribulose 5-phosphate. 6-Phospho-D-gluconate + NAD+ <=> D-Ribulose 5-phosphate + CO2 + NADH + H+ (R10221, EC 1.1.1.343). Catalysed by 6-phosphogluconate dehydrogenase: PGD.
  alpha-D-Glucose 6-phosphate <=> beta-D-Fructose 6-phosphate (R02740, EC 5.3.1.9). Catalysed by glucose-6-phosphate isomerase: GPI.
  alpha-D-Glucose 6-phosphate <=> D-Fructose 6-phosphate (R13199, EC 5.3.1.9). Catalysed by glucose-6-phosphate isomerase: GPI.
  D-Glucose 1-phosphate <=> D-Glucose 6-phosphate (R08639, EC 5.4.2.2). Catalysed by phosphoglucomutase: PGM1.
  D-Glucose 6-phosphate <=> D-Glucose. ATP + D-Glucose <=> ADP + D-Glucose 6-phosphate (R00299, EC 2.7.1.1). Catalysed by hexokinase: 103770268, HK2 (103773641), HK1 (103774854).
  D-Glucono-1,5-lactone <=> D-Gluconic acid. D-Glucono-1,5-lactone + H2O <=> D-Gluconic acid (R01519, EC 3.1.1.17). Catalysed by gluconolactonase: 103771393, 103771394.
  D-Gluconic acid <=> 6-Phospho-D-gluconate. ATP + D-Gluconic acid <=> ADP + 6-Phospho-D-gluconate (R01737, EC 2.7.1.12). Catalysed by gluconokinase: IDNK (103771306).
  D-Glucose 6-phosphate <=> D-Glucose. D-Glucose 6-phosphate + H2O <=> D-Glucose + Orthophosphate (R00303, EC 3.1.3.9). Catalysed by glucose-6-phosphatase: G6PC2 (103768833), G6PC1 (103771200).
  D-Glucose 6-phosphate <=> D-Fructose 6-phosphate (R00771, EC 5.3.1.9). Catalysed by glucose-6-phosphate isomerase: GPI.
  1D-myo-Inositol 3-phosphate <=> myo-Inositol. 1D-myo-Inositol 3-phosphate + H2O <=> myo-Inositol + Orthophosphate (R01187, EC 3.1.3.25). Catalysed by myo-inositol-1(or 4)-monophosphatase: IMPA2 (103771853), IMPA1 (103778976).
  Starch <=> D-Glucose 1-phosphate. Starch + Orthophosphate <=> Amylose + D-Glucose 1-phosphate (R02111, EC 2.4.1.1). Catalysed by glycogen phosphorylase: PYGB (103777109); glycogen debranching enzyme: AGL (103769146).
  Succinate <=> Succinyl-CoA. GTP + Succinate + CoA <=> GDP + Orthophosphate + Succinyl-CoA (R00432, EC 6.2.1.4). Catalysed by succinyl-CoA synthetase alpha subunit: SUCLG1 (103769384); succinyl-CoA synthetase beta subunit: SUCLG2 (103777190), SUCLA2 (103779461).
  Succinate <=> Succinyl-CoA. ITP + Succinate + CoA <=> IDP + Orthophosphate + Succinyl-CoA (R00727, EC 6.2.1.4). Catalysed by succinyl-CoA synthetase alpha subunit: SUCLG1; succinyl-CoA synthetase beta subunit: SUCLG2, SUCLA2.
  Succinate <=> Fumarate. Quinone + Succinate <=> Hydroquinone + Fumarate (R02164, EC 1.3.5.1). Catalysed by succinate dehydrogenase (ubiquinone) flavoprotein subunit: SDHA (103768009); succinate dehydrogenase (ubiquinone) iron-sulfur subunit: SDHB (103781469); succinate dehydrogenase (ubiquinone) membrane anchor subunit: SDHD (103779947).
  Fe-coproporphyrin III <=> Coproporphyrin III. Fe-coproporphyrin III + 2 H+ <=> Coproporphyrin III + Fe2+ (R11329, EC 4.99.1.9). Catalysed by protoporphyrin/coproporphyrin ferrochelatase: FECH.
  Aminofructose 6-phosphate <=> Iminoerythrose 4-phosphate. Aminofructose 6-phosphate + D-Ribose 5-phosphate <=> Iminoerythrose 4-phosphate + Sedoheptulose 7-phosphate (R06590, EC 2.2.1.1). Catalysed by transketolase: 103776676.
  Cadaverine <=> 5-Aminopentanal. Cadaverine + H2O + Oxygen <=> 5-Aminopentanal + Ammonia + Hydrogen peroxide (R06740, EC 1.4.3.21). Catalysed by primary-amine oxidase: 103769476.
  AMP <=> ADP. ADP + H2O <=> AMP + Orthophosphate (R00122, EC 3.6.1.5). Catalysed by apyrase: ENTPD1, ENTPD8, 103773956, 103778883.
  AMP <=> ADP. ATP + AMP <=> 2 ADP (R00127, EC 2.7.4.3). Catalysed by adenylate kinase: AK7 (103768383), AK1 (103769900), AK8 (103773841), AK5 (103774452), AK2 (103781093); adenylate kinase: AK6 (103768836); adenylate/nucleoside-diphosphate kinase: AK9.
  AMP <=> IMP. AMP + H2O <=> IMP + Ammonia (R00181, EC 3.5.4.6). Catalysed by AMP deaminase: AMPD3 (103773770), AMPD1 (103781607).
  IMP <=> 1-(5'-Phosphoribosyl)-5-formamido-4-imidazolecarboxamide. IMP + H2O <=> 1-(5'-Phosphoribosyl)-5-formamido-4-imidazolecarboxamide (R01127, EC 3.5.4.10). Catalysed by phosphoribosylaminoimidazolecarboxamide formyltransferase / IMP cyclohydrolase: ATIC (103779321).
  IMP <=> Xanthosine 5'-phosphate. IMP + NAD+ + H2O <=> Xanthosine 5'-phosphate + NADH + H+ (R01130, EC 1.1.1.205). Catalysed by IMP dehydrogenase: IMPDH2 (103776134).
  Xanthosine 5'-phosphate <=> Xanthine. Xanthosine 5'-phosphate + Diphosphate <=> Xanthine + 5-Phospho-alpha-D-ribose 1-diphosphate (R02142, EC 2.4.2.8). Catalysed by hypoxanthine phosphoribosyltransferase: 103770320, 103776577.
  Xanthosine 5'-phosphate <=> Xanthosine. Xanthosine 5'-phosphate + H2O <=> Xanthosine + Orthophosphate (R02719, EC 3.1.3.5). Catalysed by 5'-nucleotidase: NT5C (103767986), NT5C2 (103770286), 103774434, 103777979, NT5M (103778994), NT5C1A (103782409); 5'-nucleotidase: NT5E (103773999).
  Xanthosine <=> Xanthine. Xanthosine + Orthophosphate <=> Xanthine + alpha-D-Ribose 1-phosphate (R02297, EC 2.4.2.1). Catalysed by purine-nucleoside phosphorylase: PNP (103772000).
  AMP <=> ADP. Nucleoside triphosphate + AMP <=> NDP + ADP (R00333, EC 2.7.4.10). Catalysed by nucleoside-triphosphate--adenylate kinase: 103781521.
  L-Asparagine <=> L-Aspartate. L-Asparagine + H2O <=> L-Aspartate + Ammonia (R00485, EC 3.5.1.1). Catalysed by L-asparaginase / beta-aspartyl-peptidase: ASRGL1 (103773330).
  Sulfate <=> Adenylyl sulfate. ATP + Sulfate <=> Diphosphate + Adenylyl sulfate (R00529, EC 2.7.7.4). Catalysed by 3'-phosphoadenosine 5'-phosphosulfate synthase: 103770999, 103773722.
  L-Asparagine <=> L-Aspartate. ATP + L-Aspartate + L-Glutamine + H2O <=> AMP + Diphosphate + L-Asparagine + L-Glutamate (R00578, EC 6.3.5.4). Catalysed by asparagine synthase (glutamine-hydrolysing): ASNS (103771749).
  N-Acetylornithine <=> L-Ornithine. N-Acetylornithine + H2O <=> Acetate + L-Ornithine (R00669, EC 3.5.1.14). Catalysed by aminoacylase: ACY1 (103779811).
  (S)-Lactate <=> Pyruvate. (S)-Lactate + NAD+ <=> Pyruvate + NADH + H+ (R00703, EC 1.1.1.27). Catalysed by L-lactate dehydrogenase: LDHB (103768178), 103773912.
  Ethanol <=> Acetaldehyde. Ethanol + NADP+ <=> Acetaldehyde + NADPH + H+ (R00746, EC 1.1.1.2). Catalysed by alcohol dehydrogenase (NADP+): 103780279.
  Ethanol <=> Acetaldehyde. Ethanol + NAD+ <=> Acetaldehyde + NADH + H+ (R00754, EC 1.1.1.1). Catalysed by S-(hydroxymethyl)glutathione dehydrogenase / alcohol dehydrogenase: ADH5 (103777420); alcohol dehydrogenase 1/7: 103774682.
  5-Phosphoribosylamine <=> 5-Phospho-alpha-D-ribose 1-diphosphate. 5-Phosphoribosylamine + Diphosphate + L-Glutamate <=> L-Glutamine + 5-Phospho-alpha-D-ribose 1-diphosphate + H2O (R01072, EC 2.4.2.14). Catalysed by amidophosphoribosyltransferase: PPAT (103778379).
  L-Leucine <=> 4-Methyl-2-oxopentanoate. L-Leucine + 2-Oxoglutarate <=> 4-Methyl-2-oxopentanoate + L-Glutamate (R01090, EC 2.6.1.42). Catalysed by branched-chain amino acid aminotransferase: 103771766.
  Butanoyl-CoA <=> Crotonoyl-CoA. Butanoyl-CoA + FAD <=> FADH2 + Crotonoyl-CoA (R01175, EC 1.3.3.6, 1.3.8.1, 1.3.8.7). Catalysed by acyl-CoA oxidase: ACOX3, ACOX1; butyryl-CoA dehydrogenase: ACADS (103776636); acyl-CoA dehydrogenase: ACADM (103779791); short-chain 2-methylacyl-CoA dehydrogenase: ACADSB (103770781).
  alpha-D-Glucose <=> beta-D-Glucose (R01602, EC 5.1.3.3). Catalysed by aldose 1-epimerase: GALM (103779793).
  beta-D-Glucose <=> beta-D-Glucose 6-phosphate. ATP + beta-D-Glucose <=> ADP + beta-D-Glucose 6-phosphate (R01600, EC 2.7.1.1). Catalysed by hexokinase: 103770268, HK2, HK1.
  beta-D-Glucose <=> beta-D-Glucose 6-phosphate. beta-D-Glucose + ADP <=> beta-D-Glucose 6-phosphate + AMP (R09086, EC 2.7.1.147). Catalysed by ADP-dependent glucokinase: ADPGK (103779596).
  alpha-D-Glucose <=> alpha-D-Glucose 6-phosphate. ATP + alpha-D-Glucose <=> ADP + alpha-D-Glucose 6-phosphate (R01786, EC 2.7.1.1). Catalysed by hexokinase: 103770268, HK2, HK1.
  (S)-3-Hydroxybutanoyl-CoA <=> Acetoacetyl-CoA. (S)-3-Hydroxybutanoyl-CoA + NAD+ <=> Acetoacetyl-CoA + NADH + H+ (R01975, EC 1.1.1.35). Catalysed by 3-hydroxyacyl-CoA dehydrogenase: HADH (103775199); enoyl-CoA hydratase / 3-hydroxyacyl-CoA dehydrogenase / 3,2-trans-enoyl-CoA isomerase: EHHADH (103776383).
  2-Hexaprenyl-3-methyl-5-hydroxy-6-methoxy-1,4-benzoquinone <=> Ubiquinone-6. 2-Hexaprenyl-3-methyl-5-hydroxy-6-methoxy-1,4-benzoquinone + S-Adenosyl-L-methionine <=> Ubiquinone-6 + S-Adenosyl-L-homocysteine (R02175, EC 2.1.1.64). Catalysed by polyprenyldihydroxybenzoate methyltransferase / 3-demethylubiquinol 3-O-methyltransferase: COQ3.
  Bilirubin <=> Bilirubin beta-diglucuronide. 2 UDP-glucuronate + Bilirubin <=> 2 UDP + Bilirubin beta-diglucuronide (R02389, EC 2.4.1.17). Catalysed by glucuronosyltransferase: 103771877, 103771878, 103772172, 103772653, 103778565.
  Bilirubin <=> Biliverdin. Bilirubin + NAD+ <=> Biliverdin + NADH + H+ (R02391, EC 1.3.1.24). Catalysed by biliverdin reductase: BLVRA (103773233).
  Bilirubin <=> Biliverdin. Bilirubin + NADP+ <=> Biliverdin + NADPH + H+ (R02393, EC 1.3.1.24). Catalysed by biliverdin reductase: BLVRA.
  Long-chain acyl-CoA <=> Long-chain fatty acid. Long-chain acyl-CoA + H2O <=> Long-chain fatty acid + CoA (R09450, EC 3.1.2.2). Catalysed by acyl-coenzyme A thioesterase 1/2/4: 103771716, 103776972, 103778337, 103779417; acyl-coenzyme A thioesterase 7: ACOT7 (103775747).
  Long-chain acyl-CoA <=> Long-chain alcohol. Long-chain acyl-CoA + 2 NADPH + 2 H+ <=> Long-chain alcohol + 2 NADP+ + CoA (R10104, EC 1.2.1.84). Catalysed by alcohol-forming fatty acyl-CoA reductase: 103768903, FAR1 (103782383).
  (S)-3-Hydroxybutanoyl-CoA <=> Crotonoyl-CoA. (S)-3-Hydroxybutanoyl-CoA <=> Crotonoyl-CoA + H2O (R03026, EC 4.2.1.17). Catalysed by enoyl-CoA hydratase: ECHS1 (103772085); enoyl-CoA hydratase / 3-hydroxyacyl-CoA dehydrogenase / 3,2-trans-enoyl-CoA isomerase: EHHADH; enoyl-CoA hydratase / long-chain 3-hydroxyacyl-CoA dehydrogenase: HADHA (103775594).
  (S)-2-Methylbutanoyl-CoA <=> 2-Methylbut-2-enoyl-CoA. (S)-2-Methylbutanoyl-CoA + Acceptor <=> 2-Methylbut-2-enoyl-CoA + Reduced acceptor (R03172, EC 1.3.8.1, 1.3.8.5, 1.3.8.7). Catalysed by butyryl-CoA dehydrogenase: ACADS; acyl-CoA dehydrogenase: ACADM; short-chain 2-methylacyl-CoA dehydrogenase: ACADSB.
  Links (S)-2-Methylbutanoyl-CoA and CoA. (S)-2-Methylbutanoyl-CoA + Enzyme N6-(dihydrolipoyl)lysine <=> CoA + [Dihydrolipoyllysine-residue (2-methylpropanoyl)transferase] S-(2-methylbutanoyl)dihydrolipoyllysine (R03174, EC 2.3.1.168). Catalysed by 2-oxoisovalerate dehydrogenase E2 component (dihydrolipoyl transacylase): DBT (103770879).
  Calcidiol <=> Vitamin D3. Calcidiol + [Oxidized NADPH---hemoprotein reductase] + H2O <=> Vitamin D3 + [Reduced NADPH---hemoprotein reductase] + Oxygen (R03611, EC 1.14.14.24). Catalysed by vitamin D 25-hydroxylase: 103781454.
  5-Phosphoribosylamine <=> 5'-Phosphoribosylglycinamide. ATP + 5-Phosphoribosylamine + Glycine <=> ADP + Orthophosphate + 5'-Phosphoribosylglycinamide (R04144, EC 6.3.4.13). Catalysed by phosphoribosylamine--glycine ligase / phosphoribosylglycinamide formyltransferase / phosphoribosylformylglycinamidine cyclo-ligase: GART (103781336).
  5'-Phosphoribosylglycinamide <=> 5'-Phosphoribosyl-N-formylglycinamide. 10-Formyltetrahydrofolate + 5'-Phosphoribosylglycinamide <=> Tetrahydrofolate + 5'-Phosphoribosyl-N-formylglycinamide (R04325, EC 2.1.2.2). Catalysed by phosphoribosylamine--glycine ligase / phosphoribosylglycinamide formyltransferase / phosphoribosylformylglycinamidine cyclo-ligase: GART.
  2-(Formamido)-N1-(5'-phosphoribosyl)acetamidine <=> Aminoimidazole ribotide. ATP + 2-(Formamido)-N1-(5'-phosphoribosyl)acetamidine <=> ADP + Orthophosphate + Aminoimidazole ribotide (R04208, EC 6.3.3.1). Catalysed by phosphoribosylamine--glycine ligase / phosphoribosylglycinamide formyltransferase / phosphoribosylformylglycinamidine cyclo-ligase: GART.
  1-(5-Phospho-D-ribosyl)-5-amino-4-imidazolecarboxylate <=> Aminoimidazole ribotide. 1-(5-Phospho-D-ribosyl)-5-amino-4-imidazolecarboxylate <=> Aminoimidazole ribotide + CO2 (R04209, EC 4.1.1.21). Catalysed by phosphoribosylaminoimidazole carboxylase / phosphoribosylaminoimidazole-succinocarboxamide synthase: PAICS (103772148).
  1-(5-Phospho-D-ribosyl)-5-amino-4-imidazolecarboxylate <=> 1-(5'-Phosphoribosyl)-5-amino-4-(N-succinocarboxamide)-imidazole. ATP + 1-(5-Phospho-D-ribosyl)-5-amino-4-imidazolecarboxylate + L-Aspartate <=> ADP + Orthophosphate + 1-(5'-Phosphoribosyl)-5-amino-4-(N-succinocarboxamide)-imidazole (R04591, EC 6.3.2.6). Catalysed by phosphoribosylaminoimidazole carboxylase / phosphoribosylaminoimidazole-succinocarboxamide synthase: PAICS.
  1-(5'-Phosphoribosyl)-5-amino-4-(N-succinocarboxamide)-imidazole <=> 1-(5'-Phosphoribosyl)-5-amino-4-imidazolecarboxamide. 1-(5'-Phosphoribosyl)-5-amino-4-(N-succinocarboxamide)-imidazole <=> Fumarate + 1-(5'-Phosphoribosyl)-5-amino-4-imidazolecarboxamide (R04559, EC 4.3.2.2). Catalysed by adenylosuccinate lyase: ADSL (103772887).
  1-(5'-Phosphoribosyl)-5-amino-4-imidazolecarboxamide <=> 1-(5'-Phosphoribosyl)-5-formamido-4-imidazolecarboxamide. 10-Formyltetrahydrofolate + 1-(5'-Phosphoribosyl)-5-amino-4-imidazolecarboxamide <=> Tetrahydrofolate + 1-(5'-Phosphoribosyl)-5-formamido-4-imidazolecarboxamide (R04560, EC 2.1.2.3). Catalysed by phosphoribosylaminoimidazolecarboxamide formyltransferase / IMP cyclohydrolase: ATIC.
  (2S,3S)-3-Hydroxy-2-methylbutanoyl-CoA <=> 2-Methylacetoacetyl-CoA. (2S,3S)-3-Hydroxy-2-methylbutanoyl-CoA + NAD+ <=> 2-Methylacetoacetyl-CoA + NADH + H+ (R04203, EC 1.1.1.35). Catalysed by 3-hydroxyacyl-CoA dehydrogenase: HADH; enoyl-CoA hydratase / 3-hydroxyacyl-CoA dehydrogenase / 3,2-trans-enoyl-CoA isomerase: EHHADH.
  (2S,3S)-3-Hydroxy-2-methylbutanoyl-CoA <=> 2-Methylbut-2-enoyl-CoA. (2S,3S)-3-Hydroxy-2-methylbutanoyl-CoA <=> 2-Methylbut-2-enoyl-CoA + H2O (R04204, EC 4.2.1.17). Catalysed by enoyl-CoA hydratase: ECHS1; enoyl-CoA hydratase / 3-hydroxyacyl-CoA dehydrogenase / 3,2-trans-enoyl-CoA isomerase: EHHADH; enoyl-CoA hydratase / long-chain 3-hydroxyacyl-CoA dehydrogenase: HADHA.
  Lathosterol <=> 7-Dehydrocholesterol. Lathosterol + 2 Ferrocytochrome b5 + Oxygen + 2 H+ <=> 7-Dehydrocholesterol + 2 Ferricytochrome b5 + 2 H2O (R07215, EC 1.14.19.20). Catalysed by Delta7-sterol 5-desaturase: SC5D.
  1,7-Dimethylxanthine <=> 5-Acetylamino-6-formylamino-3-methyluracil (R07940, EC 2.3.1.5). Catalysed by arylamine N-acetyltransferase: 103777207, 103777208, 103777210.
  1,7-Dimethylxanthine <=> 1,7-Dimethyluric acid. 1,7-Dimethylxanthine + Oxygen + H2O <=> 1,7-Dimethyluric acid + Hydrogen peroxide (R07977, EC 1.17.3.2). Catalysed by xanthine dehydrogenase/oxidase: XDH (103773486).
  alpha-D-Glucose <=> alpha-D-Glucose 6-phosphate. alpha-D-Glucose + ADP <=> alpha-D-Glucose 6-phosphate + AMP (R09085, EC 2.7.1.147). Catalysed by ADP-dependent glucokinase: ADPGK.
  Very-long-chain (3R)-3-hydroxyacyl-CoA <=> Very-long-chain 3-oxoacyl-CoA. Very-long-chain (3R)-3-hydroxyacyl-CoA + NADP+ <=> Very-long-chain 3-oxoacyl-CoA + NADPH + H+ (R10826, EC 1.1.1.330). Catalysed by 17beta-estradiol 17-dehydrogenase / very-long-chain 3-oxoacyl-CoA reductase: HSD17B12 (103773075).
  Very-long-chain (3R)-3-hydroxyacyl-CoA <=> Very-long-chain trans-2,3-dehydroacyl-CoA. Very-long-chain (3R)-3-hydroxyacyl-CoA <=> Very-long-chain trans-2,3-dehydroacyl-CoA + H2O (R10827, EC 4.2.1.134). Catalysed by very-long-chain (3R)-3-hydroxyacyl-CoA dehydratase: HACD3 (103770270), HACD1 (103777640), HACD4 (103779591), HACD2 (103782248).
  Very-long-chain trans-2,3-dehydroacyl-CoA <=> Very-long-chain acyl-CoA. Very-long-chain acyl-CoA + NADP+ <=> Very-long-chain trans-2,3-dehydroacyl-CoA + NADPH + H+ (R10828, EC 1.3.1.93). Catalysed by very-long-chain enoyl-CoA reductase: 103781130.
  UDP-glucose <=> D-Glucose 1-phosphate. UDP-glucose + H2O <=> UMP + D-Glucose 1-phosphate (R00287, EC 3.6.1.9). Catalysed by ectonucleotide pyrophosphatase/phosphodiesterase family member 1/3: ENPP3 (103768627), ENPP1 (103770965).
  UDP-glucose <=> D-Glucose 1-phosphate. UTP + D-Glucose 1-phosphate <=> Diphosphate + UDP-glucose (R00289, EC 2.7.7.9). Catalysed by UTP--glucose-1-phosphate uridylyltransferase: UGP2 (103778397).
  UDP-glucose <=> Amylose. UDP-glucose + Amylose <=> UDP + Amylose (R00292, EC 2.4.1.11). Catalysed by glycogen synthase: GYS2 (103774765); glycogenin: GYG1 (103777281), 103782120.
  D-Fructose <=> D-Fructose 6-phosphate. ATP + D-Fructose <=> ADP + D-Fructose 6-phosphate (R00760, EC 2.7.1.1). Catalysed by hexokinase: 103770268, HK2, HK1.
  Sucrose <=> D-Fructose. Sucrose + H2O <=> D-Fructose + D-Glucose (R00801, EC 3.2.1.20). Catalysed by alpha-glucosidase: 103775533; neutral alpha-glucosidase C: GANC (103775217).
  (S)-3-Methyl-2-oxopentanoic acid + Enzyme N6-(lipoyl)lysine <=> [Dihydrolipoyllysine-residue (2-methylpropanoyl)transferase] S-(2-methylbutanoyl)dihydrolipoyllysine + CO2 (R04225, EC 1.2.4.4). Catalysed by 2-oxoisovalerate dehydrogenase E1 component subunit beta: BCKDHB (103776804).
  Episterol + 2 Ferrocytochrome b5 + Oxygen + 2 H+ <=> 5,7,24(28)-Ergostatrienol + 2 Ferricytochrome b5 + 2 H2O (R07505). Catalysed by Delta7-sterol 5-desaturase: SC5D.
  Enzyme N6-(dihydrolipoyl)lysine + NAD+ <=> Enzyme N6-(lipoyl)lysine + NADH + H+ (R07618, EC 1.8.1.4). Catalysed by dihydrolipoyl dehydrogenase: DLD.

[Other genes on the map]
  PDHX (103778027): pyruvate dehydrogenase protein X component, mitochondrial [K13997]

The pathway described above: Biosynthesis of secondary metabolites - Merops nubicus (carmine bee-eater)
KEGG pathway mnb01110

[Modules complete in this genome]
  C10-C20 isoprenoid biosynthesis, non-plant eukaryotes (M00367)
